# Amino sugar and nucleotide sugar metabolism - Nitrosomonas sp. Is79A3
KEGG pathway nii00520
Organism: Nitrosomonas sp. Is79A3 (Prokaryotes > Bacteria > Betaproteobacteria > Nitrosomonas)
Derived from the reference map by orthology, which does not show that the pathway is active here.
Only part of this genome's gene assignments is listed here.
Class: Metabolism > Glycan biosynthesis and metabolism

[UDP-MurNAc biosynthesis, Fru-6P => UDP-MurNAc (module M00995, complete in this genome)]
Step 1: D-Fructose 6-phosphate => D-Glucosamine 6-phosphate. L-Glutamine + D-Fructose 6-phosphate <=> L-Glutamate + D-Glucosamine 6-phosphate (R00768, EC 2.6.1.16). Catalysed by glutamine---fructose-6-phosphate transaminase (isomerizing): Nit79A3_0376.
Step 2: D-Glucosamine 6-phosphate <=> alpha-D-Glucosamine 1-phosphate. alpha-D-Glucosamine 1-phosphate <=> D-Glucosamine 6-phosphate (R02060, EC 5.4.2.10). Catalysed by phosphoglucosamine mutase: Nit79A3_0615.
Step 3: alpha-D-Glucosamine 1-phosphate => N-Acetyl-alpha-D-glucosamine 1-phosphate. Acetyl-CoA + alpha-D-Glucosamine 1-phosphate <=> CoA + N-Acetyl-alpha-D-glucosamine 1-phosphate (R05332, EC 2.3.1.157). Catalysed by bifunctional UDP-N-acetylglucosamine pyrophosphorylase / glucosamine-1-phosphate N-acetyltransferase: Nit79A3_0375.
Step 4: N-Acetyl-alpha-D-glucosamine 1-phosphate => UDP-N-acetyl-alpha-D-glucosamine. UTP + N-Acetyl-alpha-D-glucosamine 1-phosphate <=> Diphosphate + UDP-N-acetyl-alpha-D-glucosamine (R00416, EC 2.7.7.23). Catalysed by bifunctional UDP-N-acetylglucosamine pyrophosphorylase / glucosamine-1-phosphate N-acetyltransferase: Nit79A3_0375.
Step 5: UDP-N-acetyl-alpha-D-glucosamine => UDP-N-acetyl-3-(1-carboxyvinyl)-D-glucosamine. Phosphoenolpyruvate + UDP-N-acetyl-alpha-D-glucosamine <=> UDP-N-acetyl-3-(1-carboxyvinyl)-D-glucosamine + Orthophosphate (R00660, EC 2.5.1.7). Catalysed by UDP-N-acetylglucosamine 1-carboxyvinyltransferase: Nit79A3_2089.
Step 6: UDP-N-acetyl-3-(1-carboxyvinyl)-D-glucosamine => UDP-N-acetylmuramate. UDP-N-acetylmuramate + NAD+ <=> UDP-N-acetyl-3-(1-carboxyvinyl)-D-glucosamine + NADH + H+ (R03191, EC 1.3.1.98). Catalysed by UDP-N-acetylmuramate dehydrogenase: Nit79A3_3538. Alternatively: UDP-N-acetylmuramate + NADP+ <=> UDP-N-acetyl-3-(1-carboxyvinyl)-D-glucosamine + NADPH + H+ (R03192, EC 1.3.1.98). Catalysed by UDP-N-acetylmuramate dehydrogenase: Nit79A3_3538.

[UDP-Glc biosynthesis, Glc => UDP-Glc (module M00549, complete in this genome)]
Step 1: alpha-D-Glucose => alpha-D-Glucose 6-phosphate. ATP + alpha-D-Glucose <=> ADP + alpha-D-Glucose 6-phosphate (R01786, EC 2.7.1.2). Catalysed by glucokinase: Nit79A3_3013. Alternatively: Polyphosphate + alpha-D-Glucose <=> Polyphosphate + alpha-D-Glucose 6-phosphate (R02189, EC 2.7.1.63). Catalysed by polyphosphate glucokinase: Nit79A3_2506.
Step 2: alpha-D-Glucose 6-phosphate <=> D-Glucose 1-phosphate. D-Glucose 1-phosphate <=> alpha-D-Glucose 6-phosphate (R00959, EC 5.4.2.2). Catalysed by phosphoglucomutase: Nit79A3_0032; phosphomannomutase / phosphoglucomutase: Nit79A3_1888.
Step 3: D-Glucose 1-phosphate <=> UDP-glucose. UTP + D-Glucose 1-phosphate <=> Diphosphate + UDP-glucose (R00289, EC 2.7.7.9). Catalysed by UTP--glucose-1-phosphate uridylyltransferase: Nit79A3_0047, Nit79A3_1774.

[UDP-MurNAc biosynthesis, anhMurNAc => UDP-MurNAc (module M00996, complete in this genome)]
Step 1: 1,6-Anhydro-N-acetyl-beta-muramate => N-Acetylmuramic acid 6-phosphate. ATP + 1,6-Anhydro-N-acetyl-beta-muramate + H2O <=> ADP + N-Acetylmuramic acid 6-phosphate (R12755, EC 2.7.1.170). Catalysed by anhydro-N-acetylmuramic acid kinase: Nit79A3_0685.
Step 2: N-Acetylmuramic acid 6-phosphate => N-Acetylmuramate. N-Acetylmuramic acid 6-phosphate + H2O <=> N-Acetylmuramate + Orthophosphate (R11785, EC 3.1.3.105). Catalysed by N-acetyl-D-muramate 6-phosphate phosphatase: Nit79A3_2632.
Step 3: N-Acetylmuramate => N-Acetylmuramic acid alpha-1-phosphate. N-Acetylmuramate + ATP <=> N-Acetylmuramic acid alpha-1-phosphate + ADP (R11024, EC 2.7.1.221). Catalysed by N-acetylmuramate 1-kinase: Nit79A3_0941.
Step 4: N-Acetylmuramic acid alpha-1-phosphate => UDP-N-acetylmuramate. N-Acetylmuramic acid alpha-1-phosphate + UTP <=> UDP-N-acetylmuramate + Diphosphate (R11025, EC 2.7.7.99). Catalysed by N-acetyl-alpha-D-muramate 1-phosphate uridylyltransferase: Nit79A3_0942.

[GDP-Man biosynthesis, Fru-6P => GDP-Man (module M01000, complete in this genome)]
Step 1: D-Fructose 6-phosphate <=> D-Mannose 6-phosphate. D-Mannose 6-phosphate <=> D-Fructose 6-phosphate (R00772, EC 5.3.1.8). Catalysed by mannose-1-phosphate guanylyltransferase / mannose-6-phosphate isomerase: Nit79A3_1729.
Step 2: D-Mannose 6-phosphate <=> D-Mannose 1-phosphate (R01818, EC 5.4.2.8). Catalysed by phosphomannomutase / phosphoglucomutase: Nit79A3_1888.
Step 3: D-Mannose 1-phosphate <=> GDP-mannose. GTP + D-Mannose 1-phosphate <=> Diphosphate + GDP-mannose (R00885, EC 2.7.7.13). Catalysed by mannose-1-phosphate guanylyltransferase / mannose-6-phosphate isomerase: Nit79A3_1729.

[UDP-GlcA/GalA biosynthesis, UDP-Glc => UDP-GlcA => UDP-GalA (module M00999, complete in this genome)]
Step 1: UDP-glucose => UDP-glucuronate. UDP-glucose + H2O + 2 NAD+ <=> UDP-glucuronate + 2 NADH + 2 H+ (R00286, EC 1.1.1.22). Catalysed by UDPglucose 6-dehydrogenase: Nit79A3_1529.
Step 2: UDP-glucuronate <=> UDP-D-galacturonate (R01385, EC 5.1.3.6). Catalysed by UDP-glucuronate 4-epimerase: Nit79A3_1528.

[Further reactions]
UDP-glucose <=> UDP-alpha-D-galactose (R00291, EC 5.1.3.2). Catalysed by UDP-glucose 4-epimerase: Nit79A3_0549, Nit79A3_1775.
N-Acetyl-D-glucosamine => N-Acetyl-alpha-D-glucosamine 1-phosphate. N-Acetyl-D-glucosamine + ATP <=> N-Acetyl-alpha-D-glucosamine 1-phosphate + ADP (R08968, EC 2.7.1.162, 2.7.1.-). Catalysed by N-acetylmuramate 1-kinase: Nit79A3_0941.
Chitosan => D-Glucosaminide. Chitosan + H2O <=> D-Glucosaminide + Chitosan (R02833, EC 3.2.1.132). Catalysed by chitosanase: Nit79A3_1025.
Chitobiose => N-Acetyl-D-glucosamine. Chitobiose + H2O <=> 2 N-Acetyl-D-glucosamine (R00022, EC 3.2.1.52). Catalysed by beta-N-acetylhexosaminidase: Nit79A3_1950.
alpha-D-Glucose 6-phosphate <=> beta-D-Fructose 6-phosphate (R02740, EC 5.3.1.9). Catalysed by glucose-6-phosphate isomerase: Nit79A3_3044.
alpha-D-Glucose 6-phosphate <=> D-Fructose 6-phosphate (R13199, EC 5.3.1.9). Catalysed by glucose-6-phosphate isomerase: Nit79A3_3044.
D-Glucose 1-phosphate <=> ADP-glucose. ATP + D-Glucose 1-phosphate <=> Diphosphate + ADP-glucose (R00948, EC 2.7.7.27). Catalysed by glucose-1-phosphate adenylyltransferase: Nit79A3_3041.
D-Glucose 1-phosphate => dTDP-glucose. dTTP + D-Glucose 1-phosphate <=> Diphosphate + dTDP-glucose (R02328, EC 2.7.7.24). Catalysed by glucose-1-phosphate thymidylyltransferase: Nit79A3_0677.
D-Mannose => D-Mannose 6-phosphate. Protein N(pi)-phospho-L-histidine + D-Mannose <=> Protein histidine + D-Mannose 6-phosphate (R02630, EC 2.7.1.191). Catalysed by mannose PTS system EIIA component: Nit79A3_0534.
D-Fructose => D-Fructose 6-phosphate. ATP + D-Fructose <=> ADP + D-Fructose 6-phosphate (R00760, EC 2.7.1.4). Catalysed by fructokinase: Nit79A3_2497, Nit79A3_2562.

[Modules complete in this genome]
UDP-Glc biosynthesis, Glc => UDP-Glc (M00549)
UDP-GlcNAc biosynthesis, prokaryotes, Fru-6P => UDP-GlcNAc (M00909)
UDP-MurNAc biosynthesis, Fru-6P => UDP-MurNAc (M00995)
UDP-GlcA/GalA biosynthesis, UDP-Glc => UDP-GlcA => UDP-GalA (M00999)
UDP-MurNAc biosynthesis, anhMurNAc => UDP-MurNAc (M00996)
GDP-Man biosynthesis, Fru-6P => GDP-Man (M01000)
